A KEGG organism pathway
Organism: Achromobacter ruhlandii SCCH3:ACH 33-1365
Derived from the reference map by orthology, which does not show that the pathway is active here.
Only part of this genome's gene assignments is listed here.

Reaction sequence 1 (genes listed for only part of it)
Step 1: Catechol => cis,cis-Muconate. Reaction R00817.
Step 2: cis,cis-Muconate <=> (S)-5-Oxo-2,5-dihydrofuran-2-acetate (R06989, EC 5.5.1.1). Catalysed by muconate cycloisomerase: AruCF_3022.
Step 3: (S)-5-Oxo-2,5-dihydrofuran-2-acetate <=> 2-Oxo-2,3-dihydrofuran-5-acetate (R06990, EC 5.3.3.4). Catalysed by muconolactone D-isomerase: AruCF_4701.
Step 4: 2-Oxo-2,3-dihydrofuran-5-acetate => 3-Oxoadipate. 2-Oxo-2,3-dihydrofuran-5-acetate + H2O <=> 3-Oxoadipate (R02991, EC 3.1.1.24). Catalysed by 3-oxoadipate enol-lactonase: AruCF_4703.

Further reactions
* 5-Carboxy-2-oxohept-3-enedioate => 2-Hydroxyhepta-2,4-dienedioate. 5-Carboxy-2-oxohept-3-enedioate <=> 2-Hydroxyhepta-2,4-dienedioate + CO2 (R04380, EC 4.1.1.68). Catalysed by 5-oxopent-3-ene-1,2,5-tricarboxylate decarboxylase / 2-hydroxyhepta-2,4-diene-1,7-dioate isomerase: hpaG1 (AruCF_1942), hpaG2 (AruCF_1943).
* 2-Hydroxyhepta-2,4-dienedioate => 2-Oxohept-3-enedioate. 2-Oxohept-3-enedioate <=> 2-Hydroxyhepta-2,4-dienedioate (R04134, EC 5.3.3.-). Catalysed by 5-oxopent-3-ene-1,2,5-tricarboxylate decarboxylase / 2-hydroxyhepta-2,4-diene-1,7-dioate isomerase: hpaG1, hpaG2.
* 3-Methyl-cis,cis-hexadienedioate <=> 3-Methylmuconolactone (R09229, EC 5.5.1.1). Catalysed by muconate cycloisomerase: AruCF_3022.
* Phenol => 4-Hydroxybenzoate. 4-Hydroxybenzoate <=> Phenol + CO2 (R01238, EC 4.1.1.61). Catalysed by flavin prenyltransferase: ubiX (AruCF_4736).
* epsilon-Caprolactone => 6-Hydroxyhexanoic acid. epsilon-Caprolactone + H2O <=> 6-Hydroxyhexanoic acid (R03751, EC 3.1.1.17). Catalysed by gluconolactonase: AruCF_1890.
* 1-Hydroxymethylnaphthalene => 1-Naphthaldehyde. 1-Hydroxymethylnaphthalene + NAD+ <=> 1-Naphthaldehyde + NADH + H+ (R06917, EC 1.1.1.1). Catalysed by S-(hydroxymethyl)glutathione dehydrogenase / alcohol dehydrogenase: AruCF_5422.
* (2-Naphthyl)methanol => 2-Naphthaldehyde. (2-Naphthyl)methanol + NAD+ <=> 2-Naphthaldehyde + NADH + H+ (R06927, EC 1.1.1.1). Catalysed by S-(hydroxymethyl)glutathione dehydrogenase / alcohol dehydrogenase: AruCF_5422.

The pathway described above: Degradation of aromatic compounds - Achromobacter ruhlandii SCCH3:ACH 33-1365
KEGG pathway aruh01220
Class: Pathway map

Microorganisms are known to be capable of degrading diverse chemical substances including man-made chemicals in the environment that are mostly aromatic compounds. This diagram illustrates combination patterns of reaction modules for biodegradation of aromatic compounds, consisting of three main types of ring dihydroxylation modules, followed by meta- or ortho-cleavage modules, together with an optional preprocessing module for converting methyl group to carboxyl group on the aromatic ring.
